sulfolactate degradation III in an organism or community that the file does not name
Subsystem of Mada85 (Talon-Jost/SynCom), a genome-scale metabolic model of an organism or community that the file does not name. It holds 7 reactions and 1 gene.

1. L-Aspartate:2-oxoglutarate aminotransferase (rxn00260_c0), EC 2.6.1.1
   2-Oxoglutarate + L-Aspartate <-> L-Glutamate + Oxaloacetate  (cytosol)
   Genes: gnl_DSMZ_unitig_0_quiver_consensus_539449_538238
   KEGG R00355; MetaNetX MNXR96079

2. L-Phenylalanine:2-oxoglutarate aminotransferase (rxn00493_c0), EC 2.6.1.1, 2.6.1.57, 2.6.1.27
   2-Oxoglutarate + L-Phenylalanine <-> L-Glutamate + Phenylpyruvate  (cytosol)
   Genes: gnl_DSMZ_unitig_0_quiver_consensus_539449_538238
   MetaNetX MNXR102631

3. L-Tyrosine:2-oxoglutarate aminotransferase (rxn00527_c0), EC 2.6.1.1
   2-Oxoglutarate + L-Tyrosine <-> L-Glutamate + p-hydroxyphenylpyruvate  (cytosol)
   Genes: gnl_DSMZ_unitig_0_quiver_consensus_539449_538238
   KEGG R00734; MetaNetX MNXR105000

4. L-Cysteine:2-oxoglutarate aminotransferase (rxn00647_c0), EC 2.6.1.1
   2-Oxoglutarate + L-Cysteine <-> L-Glutamate + Mercaptopyruvate  (cytosol)
   Genes: gnl_DSMZ_unitig_0_quiver_consensus_539449_538238
   KEGG R00895, R00896; MetaNetX MNXR96990

5. L-Cysteate:2-oxoglutarate aminotransferase (rxn01757_c0), EC 2.6.1.1
   2-Oxoglutarate + L-Cysteate <-> L-Glutamate + 3-Sulfopyruvate  (cytosol)
   Genes: gnl_DSMZ_unitig_0_quiver_consensus_539449_538238
   KEGG R02433; MetaNetX MNXR95161

6. 3-Sulfino-L-alanine:2-oxoglutarate aminotransferase (rxn01906_c0), EC 2.6.1.1
   2-Oxoglutarate + 3-Sulfinoalanine <-> L-Glutamate + 3-Sulfinopyruvate  (cytosol)
   Genes: gnl_DSMZ_unitig_0_quiver_consensus_539449_538238
   KEGG R02619; MetaNetX MNXR107620

7. L-erythro-4-Hydroxyglutamate:2-oxoglutarate aminotransferase (rxn15507_c0), EC 2.6.1.1
   2-Oxoglutarate + (2S,4R)-2-amino-4-hydroxypentanedioate <-> L-Glutamate + (2R)-2-hydroxy-4-oxopentanedioate  (cytosol)
   Genes: gnl_DSMZ_unitig_0_quiver_consensus_539449_538238